Alanine, aspartate and glutamate metabolism in an organism or community that the file does not name
Subsystem of bacIII-FNE-F8 (celawson87/reverseEcology), a genome-scale metabolic model of an organism or community that the file does not name. It holds 13 reactions and 21 genes.
The model file names no subsystems; reactions are grouped by the subsystem or pathway that their identifiers have in BiGG, VMH, KEGG or MetaCyc, so a group may be only a fragment of its pathway.

1. L-1-Pyrroline-5-carboxylate:NAD+ oxidoreductase, EC 1.5.1.12
   2 H2O + NAD + 1-Pyrroline-5-carboxylate <-> NADH + L-Glutamate + H+  (cytosol)
   Genes: bacIII-FNE-F8_CDS_7201

2. L-Glutamate:ammonia ligase (ADP-forming), EC 6.3.1.2
   ATP + NH3 + L-Glutamate -> ADP + Phosphate + L-Glutamine + H+  (cytosol)
   Genes: bacIII-FNE-F8_CDS_7450

3. L-Glutamine:D-fructose-6-phosphate aminotransferase (hexose, EC 2.6.1.16
   L-Glutamine + D-fructose-6-phosphate <-> L-Glutamate + D-Glucosamine phosphate  (cytosol)
   Genes: bacIII-FNE-F8_CDS_6372

4. L-Aspartate:2-oxoglutarate aminotransferase, EC 2.6.1.1
   2-Oxoglutarate + L-Aspartate <-> L-Glutamate + Oxaloacetate  (cytosol)
   Genes: bacIII-FNE-F8_CDS_6363 or bacIII-FNE-F8_CDS_6016 or bacIII-FNE-F8_CDS_8566

5. L-Glutamate:NADP+ oxidoreductase (transaminating), EC 1.4.1.13
   NADP + 2 L-Glutamate <-> NADPH + 2-Oxoglutarate + L-Glutamine + H+  (cytosol)
   Genes: bacIII-FNE-F8_CDS_8304 and bacIII-FNE-F8_CDS_8305

6. L-Glutamate:NADP+ oxidoreductase (deaminating), EC 1.4.1.3, 1.4.1.4
   H2O + NADP + L-Glutamate <-> NADPH + NH3 + 2-Oxoglutarate + H+  (cytosol)
   Genes: bacIII-FNE-F8_CDS_5730 or bacIII-FNE-F8_CDS_7280

7. L-Glutamate:NAD+ oxidoreductase (deaminating), EC 1.4.1.2, 1.4.1.3, 1.4.1.4
   H2O + NAD + L-Glutamate <-> NADH + NH3 + 2-Oxoglutarate + H+  (cytosol)
   Genes: bacIII-FNE-F8_CDS_7280

8. L-aspartate:L-glutamine amido-ligase (AMP-forming), EC 6.3.5.4
   H2O + ATP + L-Aspartate + L-Glutamine -> PPi + AMP + L-Glutamate + L-Asparagine  (cytosol)
   Genes: bacIII-FNE-F8_CDS_6958 or bacIII-FNE-F8_CDS_7939 or bacIII-FNE-F8_CDS_6291 or bacIII-FNE-F8_CDS_6885 or bacIII-FNE-F8_CDS_5930

9. L-Asparagine amidohydrolase, EC 3.5.1.1, 3.5.1.38
   H2O + L-Asparagine -> NH3 + L-Aspartate  (cytosol)
   Genes: bacIII-FNE-F8_CDS_9131

10. L-Citrulline:L-aspartate ligase (AMP-forming), EC 6.3.4.5
   ATP + L-Aspartate + Citrulline <-> PPi + AMP + L-Argininosuccinate  (cytosol)
   Genes: bacIII-FNE-F8_CDS_8288

11. N-(L-Argininosuccinate) arginie-lyase, EC 4.3.2.1
   L-Argininosuccinate <-> L-Arginine + Fumarate  (cytosol)
   Genes: bacIII-FNE-F8_CDS_8280

12. L-Aspartate ammonia-lyase, EC 3.5.1.38, 4.3.1.1
   L-Aspartate <-> NH3 + Fumarate  (cytosol)
   Genes: bacIII-FNE-F8_CDS_5954

13. L-Alanine:NAD+ oxidoreductase (deaminating), EC 1.4.1.1
   H2O + NAD + L-Alanine <-> NADH + NH3 + Pyruvate + H+  (cytosol)
   Genes: bacIII-FNE-F8_CDS_9165 or bacIII-FNE-F8_CDS_7769

Genes: bacIII-FNE-F8_CDS_8280, bacIII-FNE-F8_CDS_7201, bacIII-FNE-F8_CDS_7450, bacIII-FNE-F8_CDS_6372, bacIII-FNE-F8_CDS_6363, bacIII-FNE-F8_CDS_6016, bacIII-FNE-F8_CDS_8566, bacIII-FNE-F8_CDS_8288, bacIII-FNE-F8_CDS_8304, bacIII-FNE-F8_CDS_8305, bacIII-FNE-F8_CDS_5730, bacIII-FNE-F8_CDS_7280, bacIII-FNE-F8_CDS_9165, bacIII-FNE-F8_CDS_7769, bacIII-FNE-F8_CDS_5954, bacIII-FNE-F8_CDS_6958, bacIII-FNE-F8_CDS_7939, bacIII-FNE-F8_CDS_6291, bacIII-FNE-F8_CDS_6885, bacIII-FNE-F8_CDS_5930, bacIII-FNE-F8_CDS_9131